ROS detoxification in an organism or community that the file does not name
Subsystem of Aliivibrio_sp_A16_bc60_testmultiplegenomes (TheMEMOLab/SalmonMicrobialGenomeAtlas_SMGA), a genome-scale metabolic model of an organism or community that the file does not name. It holds 3 reactions and 3 genes.

1. Superoxide Dismutase (SPODM), EC 1.15.1.1
   2 H+ + 2 superoxide => Hydrogen peroxide + O2  (cytosol)
   Genes: Aliivibrio_sp._A16_bc60__testmultiplegenomes.RAST.CDS.1547

2. hydrogen peroxide reductase (thioredoxin) (THIORDXi), EC 1.11.1.15, 1.11.1.16
   Hydrogen peroxide + Reduced thioredoxin => 2 H2O + Oxidized thioredoxin  (cytosol)
   Genes: Aliivibrio_sp._A16_bc60__testmultiplegenomes.RAST.CDS.2711

3. Hydrogen-Peroxide:Hydrogen-Peroxide Oxidoreductase Ec:1.11.1.6 (r0010)
   2 Hydrogen peroxide => 2 H2O + O2  (cytosol)
   Genes: Aliivibrio_sp._A16_bc60__testmultiplegenomes.RAST.CDS.3047

Genes: Aliivibrio_sp._A16_bc60__testmultiplegenomes.RAST.CDS.1547, Aliivibrio_sp._A16_bc60__testmultiplegenomes.RAST.CDS.2711, Aliivibrio_sp._A16_bc60__testmultiplegenomes.RAST.CDS.3047